Carbon fixation in photosynthetic organisms in Octadecabacter arcticus 238
Subsystem of Path2Models BMID000000142459, a genome-scale metabolic model of Octadecabacter arcticus 238. It holds 20 reactions and 27 genes.
The model assigns no subsystems; reactions are grouped by the KEGG pathway of their KEGG reaction, so a group may be only a fragment of its pathway. Arrows are two-way because the pipeline did not curate directions.

- D-fructofuranose 1,6-bisphosphate(4-) <=> D-glyceraldehyde 3-phosphate + glycerone phosphate in the intracellular. D-fructose-1,6-bisphosphate D-glyceraldehyde-3-phosphate-lyase (glycerone-phosphate-forming) (EC 4.1.2.13), encoded by OA238_c00440 or OA238_c11070 or OA238_c34910 or OA238_c42180 or OA238_c43190.
- H(+) + NADH(2-) + 3-phosphonato-D-glyceroyl phosphate(4-) <=> D-glyceraldehyde 3-phosphate + NAD(+) + phosphate in the intracellular. D-glyceraldehyde-3-phosphate:NAD+ oxidoreductase (phosphorylating) (EC 1.2.1.12, 1.2.1.13, 1.2.1.59), encoded by OA238_c11820 or OA238_c11830 or OA238_c39200.
- glycerone phosphate <=> D-glyceraldehyde 3-phosphate in the intracellular. D-glyceraldehyde-3-phosphate aldose-ketose-isomerase (EC 5.3.1.1), encoded by OA238_c12960 or OA238_c42210.
- sedoheptulose 7-phosphate(2-) + D-glyceraldehyde 3-phosphate <=> D-xylulose 5-phosphate(2-) + D-ribose 5-phosphate in the intracellular. Sedoheptulose-7-phosphate:D-glyceraldehyde-3-phosphate glycolaldehyde transferase (EC 2.2.1.1), encoded by OA238_c11860.
- D-ribulose 5-phosphate(2-) <=> D-ribose 5-phosphate in the intracellular. D-ribose-5-phosphate aldose-ketose-isomerase (EC 5.3.1.20, 5.3.1.6), encoded by OA238_c07240 or OA238_c42220.
- D-xylulose 5-phosphate(2-) <=> D-ribulose 5-phosphate(2-) in the intracellular. D-Ribulose-5-phosphate 3-epimerase (EC 5.1.3.1), encoded by OA238_c34980.
- D-xylulose 5-phosphate(2-) + D-erythrose 4-phosphate(2-) <=> D-glyceraldehyde 3-phosphate + beta-D-fructofuranose 6-phosphate(2-) in the intracellular. D-Fructose 6-phosphate:D-glyceraldehyde-3-phosphate glycolaldehyde transferase (EC 2.2.1.1), encoded by OA238_c11860.
- H(+) + 3-phosphonato-D-glyceroyl phosphate(4-) + NADPH <=> NADP(+) + D-glyceraldehyde 3-phosphate + phosphate in the intracellular. D-glyceraldehyde-3-phosphate:NADP+ oxidoreductase (phosphorylating) (EC 1.2.1.13, 1.2.1.59), encoded by OA238_c11820 or OA238_c11830 or OA238_c39200.
- CO(2) + pyruvate + NADPH <=> NADP(+) + (S)-malate in the intracellular. (S)-Malate:NADP+ oxidoreductase(oxaloacetate-decarboxylating) (EC 1.1.1.38, 1.1.1.39, 1.1.1.40, 4.1.1.3), encoded by OA238_c33220 or OA238_c44360.
- H(+) + NADH(2-) + oxaloacetate <=> NAD(+) + (S)-malate in the intracellular. (S)-malate:NAD+ oxidoreductase (EC 1.1.1.299, 1.1.1.37, 1.1.1.38), encoded by OA238_c04210.
- NAD(+) + (S)-malate <=> NADH(2-) + CO(2) + pyruvate in the intracellular. (S)-malate:NAD+ oxidoreductase (decarboxylating) (EC 1.1.1.38, 1.1.1.39, 1.1.1.40, 4.1.1.3), encoded by OA238_c33220 or OA238_c44360.
- CO(2) + ADP + phosphoenolpyruvate <=> ATP + oxaloacetate in the intracellular. ATP:oxaloacetate carboxy-lyase (transphosphorylating;phosphoenolpyruvate-forming) (EC 4.1.1.49), encoded by OA238_c02270.
- oxaloacetate + L-glutamate <=> 2-oxoglutarate + L-aspartate(1-) in the intracellular. L-Aspartate:2-oxoglutarate aminotransferase (EC 2.6.1.1), encoded by OA238_c06510.
- pyruvate + L-glutamate <=> 2-oxoglutarate + L-alanine zwitterion in the intracellular. L-Alanine:2-oxoglutarate aminotransferase (EC 2.6.1.2), encoded by OA238_c02880 or OA238_c05570 or OA238_c09560 or OA238_c06510.
- H(+) + oxaloacetate + phosphate <=> CO(2) + H2O + phosphoenolpyruvate in the intracellular. phosphate:oxaloacetate carboxy-lyase (adding phosphate;phosphoenolpyruvate-forming) (EC 4.1.1.31), encoded by OA238_c02270.
- pyruvate + ATP + phosphate <=> H(+) + diphosphate(3-) + AMP + phosphoenolpyruvate in the intracellular. ATP:pyruvate,phosphate phosphotransferase (EC 2.7.9.1), encoded by OA238_c27050.
- H(+) + oxaloacetate + NADPH <=> NADP(+) + (S)-malate in the intracellular. (S)-malate:NADP+ oxidoreductase (EC 1.1.1.299, 1.1.1.82), encoded by OA238_c04210.
- H2O + D-fructofuranose 1,6-bisphosphate(4-) <=> beta-D-fructofuranose 6-phosphate(2-) + phosphate in the intracellular. D-Fructose-1,6-bisphosphate 1-phosphohydrolase (EC 3.1.3.11), encoded by OA238_c00430 or OA238_c05650 or OA238_c42190.
- D-erythrose 4-phosphate(2-) + glycerone phosphate <=> sedoheptulose 1,7-bisphosphate(4-) in the intracellular. Sedoheptulose 1,7-bisphosphate D-glyceraldehyde-3-phosphate-lyase (EC 4.1.2.-, 4.1.2.13), encoded by OA238_c00440 or OA238_c11070 or OA238_c34910 or OA238_c42180 or OA238_c43190.
- 3-phosphonato-D-glyceroyl phosphate(4-) + ADP <=> 3-phospho-D-glycerate + ATP in the intracellular. ATP:3-phospho-D-glycerate 1-phosphotransferase (EC 2.7.2.3), encoded by OA238_c11080.

Genes: OA238_c00440, OA238_c11070, OA238_c34910, OA238_c42180, OA238_c43190, OA238_c11820, OA238_c11830, OA238_c39200, OA238_c12960, OA238_c42210, OA238_c00430, OA238_c05650, OA238_c42190, OA238_c11080, OA238_c02270, OA238_c04210, OA238_c11860, OA238_c07240, OA238_c42220, OA238_c34980, OA238_c06510, OA238_c27050, OA238_c33220, OA238_c44360, OA238_c02880, OA238_c05570, OA238_c09560